Cardiolipin Biosynthesis CL(14:0/14:1(9Z)/16:0/20:0) (SMP0007684, PW008542)

Organism: Saccharomyces cerevisiae
Category: Metabolite Pathway / Metabolic

Steps:
1. Hydrogen Ion + Glycerone phosphate + NADPH => NADP + Glycerol 3-phosphate
2. (2E)-Hexadecenoyl-CoA + Glycerol 3-phosphate => Coenzyme A + 1-palmitoylglycerol 3-phosphate; catalyst: Glycerol-3-phosphate O-acyltransferase (GPT2, SCT1)
3. Palmityl-CoA + 1-palmitoylglycerol 3-phosphate => Coenzyme A + PA(14:0/14:1(9Z)); catalyst: oleoyl-CoA: lysophosphatidate acyltransferase (LOA1, ALE1, TGL4, SLC1, TGL5)
4. Transport: PA(14:0/14:1(9Z)) [Mitochondrial Outer Membrane] => PA(14:0/14:1(9Z)) [Inner Membrane]; transporter: Ups1/Mdm35p heterodimer (UPS1, MDM35)
5. Transport: PA(14:0/14:1(9Z)) [Endoplasmic Reticulum] => PA(14:0/14:1(9Z)) [Mitochondrial Outer Membrane]; transporter: ERMES COMPLEX (MMM1, MDM12, MDM10, MDM34)
6. PA(14:0/14:1(9Z)) + Cytidine triphosphate + Hydrogen Ion => CDP-DG(14:0/14:1(9Z)) + Pyrophosphate; catalyst: Phosphatidate cytidylyltransferase (CDS1, TAM41); EC 2.7.7.41
7. CDP-DG(14:0/14:1(9Z)) + Glycerol 3-phosphate => Cytidine monophosphate + PGP(16:0/16:0) + Hydrogen Ion; catalyst: CDP-diacylglycerol--glycerol-3-phosphate 3-phosphatidyltransferase (PGS1); EC 2.7.8.5
8. Water + PGP(16:0/16:0) => PG(16:0/16:0) + Phosphate; catalyst: Phosphatidylglycerophosphatase GEP4, mitochondrial (GEP4); EC 3.1.3.27
9. PG(16:0/16:0) + CDP-DG(16:0/20:0) => Cytidine monophosphate + Hydrogen Ion + CL(14:0/14:1(9Z)/16:0/20:0); catalyst: Cardiolipin synthase (CMP-forming) (CRD1); EC 2.7.8.41
10. CL(14:0/14:1(9Z)/16:0/20:0) => CL(14:0/14:1(9Z)/16:0/20:0) (the change is not specified)
11. CL(14:0/14:1(9Z)/16:0/20:0) => 1-MLCL(0:0/14:0/14:1(9Z)/16:0); catalyst: lipase Cldp1 (CENPK1137D_3078)
12. 1-MLCL(0:0/14:0/14:1(9Z)/16:0) => 2-MLCL(14:0/14:1(9Z)/16:0/0:0)
13. 2-MLCL(14:0/14:1(9Z)/16:0/0:0) => 2-MLCL(14:0/14:1(9Z)/16:0/0:0) (the change is not specified)
14. 2-MLCL(14:0/14:1(9Z)/16:0/0:0) => CL(14:0/14:1(9Z)/16:0/20:0); catalyst: transacylase Taz1p (CENPK1137D_1833)

Proteins:
Glycerol-3-phosphate O-acyltransferase 2 (GPT2, P36148); Glycerol-3-phosphate O-acyltransferase 1 (SCT1, P32784); acyl-CoA:lyso-phospholipid acyltransferase (ALE1, Q08548); Probable 1-acyl-sn-glycerol-3-phosphate acyltransferase (SLC1, P33333); Lipase 4 (TGL4, P36165); Lysophosphatidic acid:oleoyl-CoA acyltransferase 1 (LOA1, Q06508); Lipase 5 (TGL5, Q12043); CDP-diacylglycerol--glycerol-3-phosphate 3-phosphatidyltransferase (PGS1, P25578); Phosphatidate cytidylyltransferase, mitochondrial (TAM41, P53230); Phosphatidylglycerophosphatase GEP4, mitochondrial (GEP4, P38812); Protein UPS1, mitochondrial (UPS1, Q05776); Mitochondrial distribution and morphology protein 34 (MDM34, P53083); Phosphatidate cytidylyltransferase (CDS1, P38221); Mitochondrial distribution and morphology protein 35 (MDM35, O60200); Maintenance of mitochondrial morphology protein 1 (MMM1, P41800); Mitochondrial distribution and morphology protein 10 (MDM10, P18409); Mitochondrial distribution and morphology protein 12 (MDM12, Q92328); Cardiolipin synthase (CMP-forming) (CRD1, Q07560); lipase Cldp1 (CENPK1137D_3078, N1P9W4); transacylase Taz1p (CENPK1137D_1833, N1NWI7)

Metabolites:
(2E)-Hexadecenoyl-CoA; 1-MLCL(0:0/14:0/14:1(9Z)/16:0); 1-palmitoylglycerol 3-phosphate; 2-MLCL(14:0/14:1(9Z)/16:0/0:0); CDP-DG(14:0/14:1(9Z)); CDP-DG(16:0/20:0); CL(14:0/14:1(9Z)/16:0/20:0); Coenzyme A; Cytidine monophosphate; Cytidine triphosphate; Glycerol 3-phosphate; Glycerone phosphate; Hydrogen Ion; NADP; NADPH; PA(14:0/14:1(9Z)); PG(16:0/16:0); PGP(16:0/16:0); Palmityl-CoA; Phosphate; Pyrophosphate; Water

Description:
The biosynthesis of cardiolipin (CL) begins in the endoplasmic reticulum. Glycerone phosphate interacts with an NADPH resulting in the release of NADP and glycerol 3-phosphate. Glycerol 3-phosphate reacts with glycerol-3-phosphate O-acyltransferase resulting in the release of 1-acyl-sn-glycerol 3-phosphate (lysophosphatidic acid or LysoPA). The resulting compound reacts with an acyl-CoA via lysophosphatidate acyltransferase, resulting in the release of a phosphatidic acid (PA or 1,2-diacyl-sn-glycerol 3-phosphate). Phosphatidic acid is transported to the mitochondrial outer membrane. Once in, it gets transported into the mitochondrial inner membrane. The phosphatidic acid reacts with cytidine triphosphate through a phosphatidate cytidyltransferase resulting in the release of a CDP-diacylglycerol (CDP-DG). The resulting compound reacts with a glycerol 3-phosphate through a CDP-diacylglycerol-glycerol-3-phosphate 3-phosphatidyltransferase resulting in the release of cytidine monophosphate and phosphatidylglycerophosphate (PGP). PGP reacts with phosphatidylglycerophosphatase GEP4 resulting in the release of phosphatidylglycerol (PG). PG reacts with a CDP-DG through a cardiolipin synthase resulting in the release of CL and cytidine monophosphate. Cardiolipin remodelling begins with the removal of an acyl chain to form 1-monolysocardiolipin (1-MLCL) via the lipase Cld1p. This is followed by the enzyme Taz1p transferring an acyl chain from a phospholipid (e.g. phosphatidylcholine) to reform cardiolipin.

References:
PMID 8196651, PMID 7961476, PMID 15210723, PMID 7476212, PMID 8789261, PMID 9169874, PMID 11544256, PMID 8196765, PMID 24374639, PMID 7608137, PMID 1332308, PMID 8972579, PMID 8203164